One subsystem of AGORA2 Streptococcus agalactiae GB00891, a genome-scale metabolic model of Streptococcus agalactiae GB00891, version 2.01: 12 reactions and 17 genes.

- D-Erythrose 4-phosphate + Water + Phosphoenolpyruvate -> 2-Dehydro-3-deoxy-D-arabino-heptonate 7-phosphate + hydrogenphosphate in the cytosol. 3-deoxy-D-arabino-heptulosonate 7-phosphate synthetase (EC 4.1.2.15), encoded by SAG0347_RS116385 and unknown genes.
- 2-Dehydro-3-deoxy-D-arabino-heptonate 7-phosphate -> 3-Dehydroquinate + hydrogenphosphate in the cytosol. 3-dehydroquinate synthase (EC 4.2.3.4), encoded by WP_001195728.1 or SAG0347_RS111485.
- 3-Dehydroquinate -> 3-Dehydroshikimate + Water in the cytosol. 3-dehydroquinate dehydratase, irreversible (EC 4.2.1.10), encoded by SAG0347_RS111480 or WP_000589158.1.
- 3-Dehydroshikimate + proton + Nicotinamide adenine dinucleotide phosphate - reduced <-> Nicotinamide adenine dinucleotide phosphate + Shikimate in the cytosol. shikimate dehydrogenase (EC 1.1.1.25), encoded by SAG0347_RS116355 or WP_001086868.1.
- ATP + Shikimate -> ADP + proton + Shikimate 5-phosphate in the cytosol. shikimate kinase (EC 2.7.1.71), encoded by 1154938.3.83_1.peg.
- Phosphoenolpyruvate + Shikimate 5-phosphate <-> 5-O-(1-Carboxyvinyl)-3-phosphoshikimate + hydrogenphosphate in the cytosol. 3-phosphoshikimate 1-carboxyvinyltransferase (EC 2.5.1.19), encoded by 1154938.3.82_6.peg.
- 5-O-(1-Carboxyvinyl)-3-phosphoshikimate -> chorismate + hydrogenphosphate in the cytosol. chorismate synthase (EC 4.2.3.5), encoded by 1154938.3.1869.peg.
- chorismate -> Prephenate in the cytosol. chorismate mutase (EC 5.4.99.5), encoded by 1154938.3.1658_10.peg or 1154938.3.51_10.peg.
- L-Arogenate + Oxaloacetate <-> L-aspartate + Prephenate in the cytosol. L-arogenate:2-oxoglutarate aminotransferase (EC 2.6.1.57), encoded by 1154938.3.1108_18.peg or 1154938.3.65_21.peg.
- 2 L-dopa + 2 2-Oxoglutarate <-> 2 3-(4-hydroxyphenyl)pyruvate + 2 L-glutamate + O2 in the cytosol. 3,4-Dihydroxy-L-phenylalanine:2-oxoglutarate aminotransferase, encoded by WP_000587955.1.
- 2-Oxoglutarate + L-phenylalanine <-> L-glutamate + keto-phenylpyruvate in the cytosol. Phenylalanine Transaminase (EC 2.6.1.1, 2.6.1.42, 2.6.1.5, 2.6.1.57, 2.6.1.58, 2.6.1.9), encoded by 1154938.3.1108_18.peg or 1154938.3.65_21.peg.
- proton + L-phenylalanine -> Carbon dioxide + 2-phenylethanamine in the cytosol. L-Phenylalanine Carboxy-Lyase (EC 4.1.1.28, 4.1.1.53), encoded by SAG0347_RS114060 or WP_000019275.1.

Subsystem: Phenylalanine metabolism